One subsystem of Malus_domestica_SEED_model (dengxiao01/model_contorl), a genome-scale metabolic model of Malus domestica: 21 reactions and 24 genes.
The model file names no subsystems; reactions are grouped by the subsystem or pathway that their identifiers have in BiGG, VMH, KEGG or MetaCyc, so a group may be only a fragment of its pathway.

1. L-Tyrosine:2-oxoglutarate aminotransferase, EC 2.6.1.1, 2.6.1.5, 2.6.1.57
   2-Oxoglutarate + L-Tyrosine <-> L-Glutamate + p-hydroxyphenylpyruvate  (cytosol_0)
   Genes: MDP0000131249 or MDP0000295806 or MDP0000241771 or MDP0000288948 or MDP0000179224 or MDP0000292164 or MDP0000363904

2. 4 Hydroxyphenylpyruvate oxygen oxidoreductase hydroxylating decarboxylating, EC 1.13.11.27
   O2 + p-hydroxyphenylpyruvate -> CO2 + Homogentisate  (cytosol_0)
   Genes: MDP0000806502

3. L-Tyrosine:2-oxoglutarate aminotransferase, EC 2.6.1.1, 2.6.1.5, 2.6.1.57
   2-Oxoglutarate + L-Tyrosine <-> L-Glutamate + p-hydroxyphenylpyruvate  (stroma_0)
   Genes: (MDP0000131249 or MDP0000295806 or MDP0000241771 or MDP0000288948 or MDP0000179224 or MDP0000292164 or MDP0000363904) or (MDP0000161397 or MDP0000178586 or MDP0000147294) or (MDP0000180890 or MDP0000579332)

4. 4 Hydroxyphenylpyruvate oxygen oxidoreductase hydroxylating decarboxylating d0, EC 1.13.11.27
   O2 + p-hydroxyphenylpyruvate -> CO2 + Homogentisate  (stroma_0)
   Genes: MDP0000806502

5. all-trans-nonaprenyl-diphosphate:homogentisate nonaprenyltransferase(decarboxylating), EC 2.5.1.-, 2.5.1.117
   Homogentisate + Solanesyl diphosphate -> CO2 + PPi + 2-Methyl-6-solanyl-1,4-benzoquinol  (stroma_0)
   Genes: MDP0000307091

6. L-Tyrosine:2-oxoglutarate aminotransferase, EC 2.6.1.1, 2.6.1.5, 2.6.1.57
   2-Oxoglutarate + L-Tyrosine <-> L-Glutamate + p-hydroxyphenylpyruvate  (mitochondria_0)
   Genes: MDP0000131249 or MDP0000295806 or MDP0000241771 or MDP0000288948 or MDP0000179224 or MDP0000292164 or MDP0000363904

7. L-Tyrosine:2-oxoglutarate aminotransferase, EC 2.6.1.1, 2.6.1.5, 2.6.1.57
   2-Oxoglutarate + L-Tyrosine <-> L-Glutamate + p-hydroxyphenylpyruvate  (peroxisome_0)
   Genes: MDP0000131249 or MDP0000295806 or MDP0000241771 or MDP0000288948 or MDP0000179224 or MDP0000292164 or MDP0000363904

8. Chorismate hydroxymutase, EC 5.4.4.2, 5.4.99.6
   Chorismate <-> Isochorismate  (stroma_0)
   Genes: unknown gene

9. 2 succinyl 5 enolpyruvyl 6 hydroxy 3 cyclohexene 1 carboxylate synthase d0, EC 2.2.1.9
   2-Oxoglutarate + H+ + Isochorismate -> CO2 + 2-Succinyl-5-enolpyruvyl-6-hydroxy-3-cyclohexene-1-carboxylate  (stroma_0)
   Genes: unknown gene

10. 2-succinyl-6-hydroxy-2,4-cyclohexadiene-1-carboxylate synthase, EC 4.2.99.20
   2-Succinyl-5-enolpyruvyl-6-hydroxy-3-cyclohexene-1-carboxylate -> Pyruvate + SHCHC  (stroma_0)
   Genes: unknown gene

11. 1R 6R 6 hydroxy 2 succinylcyclohexa 2 4 diene 1 carboxylate hydrolyase 2 succinylbenzoate forming d0, EC 4.2.1.113
   SHCHC -> H2O + Succinylbenzoate  (stroma_0)
   Genes: unknown gene

12. trans-cinnamate,NADPH:oxygen oxidoreductase (4-hydroxylating), EC 1.14.13.11
   NADPH + O2 + H+ + (E)-Cinnamate -> H2O + NADP + 4-Coumarate  (cytosol_0)
   Genes: MDP0000229348 or MDP0000225698 or MDP0000219895 or MDP0000602841

13. 4-Coumarate:CoA ligase (AMP-forming), EC 6.2.1.12
   ATP + CoA + 4-Coumarate -> PPi + AMP + H+ + 4-Coumaroyl-CoA  (cytosol_0)
   Genes: MDP0000295794 or MDP0000260512 or MDP0000691789 or MDP0000293578

14. R08767
   H2O + NAD + CoA + 4-Coumaroyl-CoA <-> NADH + Acetyl-CoA + 4-Hydroxybenzoyl-CoA  (cytosol_0)
   Genes: unknown gene

15. 4-Hydroxybenzoyl-CoA hydrolase, EC 3.1.2.23
   H2O + 4-Hydroxybenzoyl-CoA -> CoA + 2 H+ + 4-Hydroxybenzoate  (cytosol_0)
   Genes: unknown gene

16. trans-cinnamate,NADPH:oxygen oxidoreductase (4-hydroxylating), EC 1.14.13.11
   NADPH + O2 + H+ + (E)-Cinnamate -> H2O + NADP + 4-Coumarate  (endoplasmic_Reticulum_0)
   Genes: MDP0000229348 or MDP0000225698 or MDP0000219895 or MDP0000602841

17. 4 2 carboxyphenyl 4 oxobutanoyl CoA dehydratase cyclizing d0, EC 4.1.3.36
   H+ + Succinylbenzoyl-CoA -> H2O + 1,4-Dihydroxy-2-naphthoyl-CoA  (stroma_0)
   Genes: MDP0000943789 or MDP0000797914

18. 1 4 dihydroxy 2 naphthoyl CoA hydrolase d0, EC 3.1.2.28
   H2O + 1,4-Dihydroxy-2-naphthoyl-CoA -> CoA + H+ + 1-4-Dihydroxy-2-naphthoate  (stroma_0)
   Genes: unknown gene

19. 4 2 carboxyphenyl 4 oxobutanoyl CoA dehydratase cyclizing x0, EC 4.1.3.36
   H+ + Succinylbenzoyl-CoA -> H2O + 1,4-Dihydroxy-2-naphthoyl-CoA  (peroxisome_0)
   Genes: MDP0000943789 or MDP0000797914

20. 1 4 dihydroxy 2 naphthoyl CoA hydrolase x0, EC 3.1.2.28
   H2O + 1,4-Dihydroxy-2-naphthoyl-CoA -> CoA + H+ + 1-4-Dihydroxy-2-naphthoate  (peroxisome_0)
   Genes: unknown gene

21. solanesyl-diphosphate:4-hydroxybenzoate nonaprenyltransferase, EC 2.5.1.39
   4-Hydroxybenzoate + Solanesyl diphosphate -> PPi + H+ + Nonaprenyl-4-hydroxybenzoate  (mitochondria_0)
   Genes: unknown gene

Subsystem: Ubiquinone and other terpenoid-quinone biosynthesis